One subsystem of Lactobacillus crispatus strain UMNLC7 (Tjmoutinho/Lactobacillus), a genome-scale metabolic model of Lactobacillus crispatus: 94 reactions and 65 genes.
The model file names no subsystems; reactions are grouped by the subsystem or pathway that their identifiers have in BiGG, VMH, KEGG or MetaCyc, so a group may be only a fragment of its pathway.

reaction | equation | compartment | EC | gene rule | PMID
hydrogenase (ubiquinone-8: 2 protons) | 2 H+ [cytosol] + H2 [cytosol] + Ubiquinone-8 [cytosol] => 2 H+ [extracellular] + Ubiquinol-8 [cytosol] | several | 1.18.99.1 | 47770__SBML_DOTJSBML_DOT__peg_._132 | -
L-methionine R-oxide transport via ABC system | H2O [cytosol] + ATP [cytosol] + L-methionine R-oxide [extracellular] => ADP [cytosol] + Phosphate [cytosol] + H+ [cytosol] + L-methionine R-oxide [cytosol] | several | - | (47770__SBML_DOTJSBML_DOT__peg_._1780 or 47770__SBML_DOTJSBML_DOT__peg_._1801) and 47770__SBML_DOTJSBML_DOT__peg_._1782 | -
Lead (Pb+2) ABC transporter | H2O [cytosol] + ATP [cytosol] + Pb [cytosol] => ADP [cytosol] + Phosphate [cytosol] + H+ [cytosol] + Pb [extracellular] | several | - | 47770__SBML_DOTJSBML_DOT__peg_._1121 or 47770__SBML_DOTJSBML_DOT__peg_._1440 or 47770__SBML_DOTJSBML_DOT__peg_._1972 | -
glycine transport in/out via proton symport | Glycine [extracellular] + H+ [extracellular] <=> Glycine [cytosol] + H+ [cytosol] | several | 2.A.3.1.- | 47770__SBML_DOTJSBML_DOT__peg_._1190 or 47770__SBML_DOTJSBML_DOT__peg_._1939 | -
oligopeptide-transporting ATPase | H2O [cytosol] + ATP [cytosol] + L-alanylglycine [extracellular] => ADP [cytosol] + Phosphate [cytosol] + H+ [cytosol] + L-alanylglycine [cytosol] | several | 3.6.3.23, 3.A.1.5.- | (47770__SBML_DOTJSBML_DOT__peg_._412 or 47770__SBML_DOTJSBML_DOT__peg_._80) or (47770__SBML_DOTJSBML_DOT__peg_._414 or 47770__SBML_DOTJSBML_DOT__peg_._78) or (47770__SBML_DOTJSBML_DOT__peg_._411 or 47770__SBML_DOTJSBML_DOT__peg_._79) or (47770__SBML_DOTJSBML_DOT__peg_._1805 or 47770__SBML_DOTJSBML_DOT__peg_._2164 or 47770__SBML_DOTJSBML_DOT__peg_._415 or 47770__SBML_DOTJSBML_DOT__peg_._416 or 47770__SBML_DOTJSBML_DOT__peg_._442 or 47770__SBML_DOTJSBML_DOT__peg_._478 or 47770__SBML_DOTJSBML_DOT__peg_._479 or 47770__SBML_DOTJSBML_DOT__peg_._75 or 47770__SBML_DOTJSBML_DOT__peg_._866) | -
Dipeptide transport via ABC system (ala-thr) | H2O [cytosol] + ATP [cytosol] + ala-L-Thr-L [extracellular] => ADP [cytosol] + Phosphate [cytosol] + H+ [cytosol] + ala-L-Thr-L [cytosol] | several | 3.A.1.5.- | (47770__SBML_DOTJSBML_DOT__peg_._412 or 47770__SBML_DOTJSBML_DOT__peg_._80) or (47770__SBML_DOTJSBML_DOT__peg_._414 or 47770__SBML_DOTJSBML_DOT__peg_._78) or (47770__SBML_DOTJSBML_DOT__peg_._411 or 47770__SBML_DOTJSBML_DOT__peg_._79) or (47770__SBML_DOTJSBML_DOT__peg_._1805 or 47770__SBML_DOTJSBML_DOT__peg_._2164 or 47770__SBML_DOTJSBML_DOT__peg_._415 or 47770__SBML_DOTJSBML_DOT__peg_._416 or 47770__SBML_DOTJSBML_DOT__peg_._442 or 47770__SBML_DOTJSBML_DOT__peg_._478 or 47770__SBML_DOTJSBML_DOT__peg_._479 or 47770__SBML_DOTJSBML_DOT__peg_._75 or 47770__SBML_DOTJSBML_DOT__peg_._866) | -
Dipeptide transport via ABC system (ala-glu) | H2O [cytosol] + ATP [cytosol] + ala-L-glu-L [extracellular] => ADP [cytosol] + Phosphate [cytosol] + H+ [cytosol] + ala-L-glu-L [cytosol] | several | 3.A.1.5.- | (47770__SBML_DOTJSBML_DOT__peg_._412 or 47770__SBML_DOTJSBML_DOT__peg_._80) or (47770__SBML_DOTJSBML_DOT__peg_._414 or 47770__SBML_DOTJSBML_DOT__peg_._78) or (47770__SBML_DOTJSBML_DOT__peg_._411 or 47770__SBML_DOTJSBML_DOT__peg_._79) or (47770__SBML_DOTJSBML_DOT__peg_._1805 or 47770__SBML_DOTJSBML_DOT__peg_._2164 or 47770__SBML_DOTJSBML_DOT__peg_._415 or 47770__SBML_DOTJSBML_DOT__peg_._416 or 47770__SBML_DOTJSBML_DOT__peg_._442 or 47770__SBML_DOTJSBML_DOT__peg_._478 or 47770__SBML_DOTJSBML_DOT__peg_._479 or 47770__SBML_DOTJSBML_DOT__peg_._75 or 47770__SBML_DOTJSBML_DOT__peg_._866) | -
salicin transport via PEP:Pyr PTS | Phosphoenolpyruvate [cytosol] + Salicin [extracellular] <=> Pyruvate [cytosol] + Salicin-6P [cytosol] | several | - | 47770__SBML_DOTJSBML_DOT__peg_._1215 and 47770__SBML_DOTJSBML_DOT__peg_._47 and 47770__SBML_DOTJSBML_DOT__peg_._47 and 47770__SBML_DOTJSBML_DOT__peg_._47 | -
D-glucosamine transport via PEP:Pyr PTS | Phosphoenolpyruvate [cytosol] + GLUM [extracellular] <=> Pyruvate [cytosol] + D-Glucosamine phosphate [cytosol] | several | - | 47770__SBML_DOTJSBML_DOT__peg_._1215 | -
D-fructose transport via PEP:Pyr PTS | Phosphoenolpyruvate [cytosol] + D-Fructose [extracellular] <=> Pyruvate [cytosol] + D-fructose-1-phosphate [cytosol] | several | - | 47770__SBML_DOTJSBML_DOT__peg_._1215 and 47770__SBML_DOTJSBML_DOT__peg_._538 and 47770__SBML_DOTJSBML_DOT__peg_._538 and 47770__SBML_DOTJSBML_DOT__peg_._538 | -
mannitol transport via PEP:Pyr PTS | Phosphoenolpyruvate [cytosol] + D-Mannitol [extracellular] <=> Pyruvate [cytosol] + D-mannitol-1-phosphate [cytosol] | several | - | 47770__SBML_DOTJSBML_DOT__peg_._1215 and 47770__SBML_DOTJSBML_DOT__peg_._1943 and 47770__SBML_DOTJSBML_DOT__peg_._1943 and 47770__SBML_DOTJSBML_DOT__peg_._1944 | -
maltose transport via PEP:Pyr PTS | Phosphoenolpyruvate [cytosol] + Maltose [extracellular] <=> Pyruvate [cytosol] + maltose-6-phosphate [cytosol] | several | - | 47770__SBML_DOTJSBML_DOT__peg_._1215 | -
sucrose transport via PEP:Pyr PTS | Phosphoenolpyruvate [cytosol] + Sucrose [extracellular] <=> Pyruvate [cytosol] + 6-Phosphosucrose [cytosol] | several | - | 47770__SBML_DOTJSBML_DOT__peg_._1215 and 47770__SBML_DOTJSBML_DOT__peg_._622 and 47770__SBML_DOTJSBML_DOT__peg_._622 | -
Galactitol transport via PEP:Pyr PTS | Phosphoenolpyruvate [cytosol] + Dulcose [extracellular] <=> Pyruvate [cytosol] + Galactitol 1-phosphate [cytosol] | several | - | 47770__SBML_DOTJSBML_DOT__peg_._1215 | -
N-Acetyl-D-glucosamine transport via PEP:Pyr PTS | Phosphoenolpyruvate [cytosol] + N-Acetyl-D-glucosamine [extracellular] <=> Pyruvate [cytosol] + N-Acetyl-D-glucosamine 6-phosphate [cytosol] | several | - | 47770__SBML_DOTJSBML_DOT__peg_._1215 | -
arbutin transport via PEP:Pyr PTS | Phosphoenolpyruvate [cytosol] + Ursin [extracellular] <=> Pyruvate [cytosol] + Arbutin-6P [cytosol] | several | - | 47770__SBML_DOTJSBML_DOT__peg_._1215 and 47770__SBML_DOTJSBML_DOT__peg_._47 and 47770__SBML_DOTJSBML_DOT__peg_._47 and 47770__SBML_DOTJSBML_DOT__peg_._47 | -
D-sorbitol transport via PEP:Pyr PTS | Phosphoenolpyruvate [cytosol] + Sorbitol [extracellular] <=> Pyruvate [cytosol] + Sorbitol 6-phosphate [cytosol] | several | - | 47770__SBML_DOTJSBML_DOT__peg_._1215 | -
D-mannose transport via PEP:Pyr PTS | Phosphoenolpyruvate [cytosol] + D-Mannose [extracellular] <=> Pyruvate [cytosol] + D-mannose-6-phosphate [cytosol] | several | - | 47770__SBML_DOTJSBML_DOT__peg_._1686 or ((47770__SBML_DOTJSBML_DOT__peg_._1459 or 47770__SBML_DOTJSBML_DOT__peg_._1687) and 47770__SBML_DOTJSBML_DOT__peg_._1215 and 47770__SBML_DOTJSBML_DOT__peg_._1688 and 47770__SBML_DOTJSBML_DOT__peg_._1688) | -
D-glucose transport via PEP:Pyr PTS | D-Glucose [extracellular] + Phosphoenolpyruvate [cytosol] <=> Pyruvate [cytosol] + D-glucose-6-phosphate [cytosol] | several | - | 47770__SBML_DOTJSBML_DOT__peg_._1215 | -
trehalose transport via PEP:Pyr PTS | Phosphoenolpyruvate [cytosol] + TRHL [extracellular] <=> Pyruvate [cytosol] + Trehalose 6-phosphate [cytosol] | several | - | 47770__SBML_DOTJSBML_DOT__peg_._1215 and 47770__SBML_DOTJSBML_DOT__peg_._2112 and 47770__SBML_DOTJSBML_DOT__peg_._2112 | -
cellobiose transport via PEP:Pyr PTS | Phosphoenolpyruvate [cytosol] + CELB [extracellular] <=> Pyruvate [cytosol] + cellobiose 6-phoshate [cytosol] | several | - | (47770__SBML_DOTJSBML_DOT__peg_._1071 or 47770__SBML_DOTJSBML_DOT__peg_._159 or 47770__SBML_DOTJSBML_DOT__peg_._1847 or 47770__SBML_DOTJSBML_DOT__peg_._1993 or 47770__SBML_DOTJSBML_DOT__peg_._1994 or 47770__SBML_DOTJSBML_DOT__peg_._812 or 47770__SBML_DOTJSBML_DOT__peg_._813) or 47770__SBML_DOTJSBML_DOT__peg_._1987 | -
Cadmium-translocating P-type ATPase | H2O [cytosol] + ATP [cytosol] + Cd2+ [cytosol] => ADP [cytosol] + Phosphate [cytosol] + H+ [cytosol] + Cd2+ [extracellular] | several | 3.6.3.3, 3.6.3.46, 3.A.3.-.- | 47770__SBML_DOTJSBML_DOT__peg_._1121 or 47770__SBML_DOTJSBML_DOT__peg_._1440 or 47770__SBML_DOTJSBML_DOT__peg_._1972 | -
ATP phosphohydrolase (glycerol-3-phosphate-importing) | H2O [cytosol] + ATP [cytosol] + Glycerol-3-phosphate [extracellular] => ADP [cytosol] + Phosphate [cytosol] + H+ [cytosol] + Glycerol-3-phosphate [cytosol] | several | 3.6.3.20, 7.6.2.j | 47770__SBML_DOTJSBML_DOT__peg_._892 or 47770__SBML_DOTJSBML_DOT__peg_._894 | -
H2Ot5 | H2O [cytosol] => H2O [extracellular] | several | - | - | -
oligopeptide-transporting ATPase | H2O [cytosol] + ATP [cytosol] + Cys-Gly [extracellular] => ADP [cytosol] + Phosphate [cytosol] + H+ [cytosol] + Cys-Gly [cytosol] | several | 3.6.3.23, 3.A.1.5.- | (47770__SBML_DOTJSBML_DOT__peg_._412 or 47770__SBML_DOTJSBML_DOT__peg_._80) or (47770__SBML_DOTJSBML_DOT__peg_._414 or 47770__SBML_DOTJSBML_DOT__peg_._78) or (47770__SBML_DOTJSBML_DOT__peg_._411 or 47770__SBML_DOTJSBML_DOT__peg_._79) or (47770__SBML_DOTJSBML_DOT__peg_._1805 or 47770__SBML_DOTJSBML_DOT__peg_._2164 or 47770__SBML_DOTJSBML_DOT__peg_._415 or 47770__SBML_DOTJSBML_DOT__peg_._416 or 47770__SBML_DOTJSBML_DOT__peg_._442 or 47770__SBML_DOTJSBML_DOT__peg_._478 or 47770__SBML_DOTJSBML_DOT__peg_._479 or 47770__SBML_DOTJSBML_DOT__peg_._75 or 47770__SBML_DOTJSBML_DOT__peg_._866) | -
oligopeptide-transporting ATPase | H2O [cytosol] + ATP [cytosol] + Gly-Met [extracellular] => ADP [cytosol] + Phosphate [cytosol] + H+ [cytosol] + Gly-Met [cytosol] | several | 3.6.3.23, 3.A.1.5.- | (47770__SBML_DOTJSBML_DOT__peg_._412 or 47770__SBML_DOTJSBML_DOT__peg_._80) or (47770__SBML_DOTJSBML_DOT__peg_._414 or 47770__SBML_DOTJSBML_DOT__peg_._78) or (47770__SBML_DOTJSBML_DOT__peg_._411 or 47770__SBML_DOTJSBML_DOT__peg_._79) or (47770__SBML_DOTJSBML_DOT__peg_._1805 or 47770__SBML_DOTJSBML_DOT__peg_._2164 or 47770__SBML_DOTJSBML_DOT__peg_._415 or 47770__SBML_DOTJSBML_DOT__peg_._416 or 47770__SBML_DOTJSBML_DOT__peg_._442 or 47770__SBML_DOTJSBML_DOT__peg_._478 or 47770__SBML_DOTJSBML_DOT__peg_._479 or 47770__SBML_DOTJSBML_DOT__peg_._75 or 47770__SBML_DOTJSBML_DOT__peg_._866) | -
phosphate-transporting ATPase | H2O [cytosol] + ATP [cytosol] + Phosphate [extracellular] <=> ADP [cytosol] + 2 Phosphate [cytosol] + H+ [cytosol] | several | 3.6.3.27, 3.A.1.7.-, 7.3.2.1 | (47770__SBML_DOTJSBML_DOT__peg_._765 or 47770__SBML_DOTJSBML_DOT__peg_._766) and 47770__SBML_DOTJSBML_DOT__peg_._762 and 47770__SBML_DOTJSBML_DOT__peg_._763 and 47770__SBML_DOTJSBML_DOT__peg_._764 | -
nonpolar-amino-acid-transporting ATPase | H2O [cytosol] + ATP [cytosol] + L-Methionine [extracellular] => ADP [cytosol] + Phosphate [cytosol] + L-Methionine [cytosol] + H+ [cytosol] | several | 3.6.3.22 | (47770__SBML_DOTJSBML_DOT__peg_._1780 or 47770__SBML_DOTJSBML_DOT__peg_._1801) and 47770__SBML_DOTJSBML_DOT__peg_._1782 | -
cytochrome oxidase bo3 (ubiquinol-8: 2.5 protons) | 0.5 O2 [cytosol] + 2.5 H+ [cytosol] + Ubiquinol-8 [cytosol] => H2O [cytosol] + 2.5 H+ [extracellular] + Ubiquinone-8 [cytosol] | several | - | 47770__SBML_DOTJSBML_DOT__peg_._132 and 47770__SBML_DOTJSBML_DOT__peg_._133 | -
zinc transport via ABC system | H2O [cytosol] + ATP [cytosol] + Zn2+ [extracellular] => ADP [cytosol] + Phosphate [cytosol] + Zn2+ [cytosol] + H+ [cytosol] | several | 3.A.1.15.-, 7.2.2.s | 47770__SBML_DOTJSBML_DOT__peg_._535 | -
oligopeptide-transporting ATPase | H2O [cytosol] + ATP [cytosol] + ala-L-asp-L [extracellular] => ADP [cytosol] + Phosphate [cytosol] + H+ [cytosol] + ala-L-asp-L [cytosol] | several | 3.6.3.23, 3.A.1.5.- | (47770__SBML_DOTJSBML_DOT__peg_._412 or 47770__SBML_DOTJSBML_DOT__peg_._80) or (47770__SBML_DOTJSBML_DOT__peg_._414 or 47770__SBML_DOTJSBML_DOT__peg_._78) or (47770__SBML_DOTJSBML_DOT__peg_._411 or 47770__SBML_DOTJSBML_DOT__peg_._79) or (47770__SBML_DOTJSBML_DOT__peg_._1805 or 47770__SBML_DOTJSBML_DOT__peg_._2164 or 47770__SBML_DOTJSBML_DOT__peg_._415 or 47770__SBML_DOTJSBML_DOT__peg_._416 or 47770__SBML_DOTJSBML_DOT__peg_._442 or 47770__SBML_DOTJSBML_DOT__peg_._478 or 47770__SBML_DOTJSBML_DOT__peg_._479 or 47770__SBML_DOTJSBML_DOT__peg_._75 or 47770__SBML_DOTJSBML_DOT__peg_._866) | -
Gly-Phe ABC transporters | H2O [cytosol] + ATP [cytosol] + Gly-Phe [extracellular] => ADP [cytosol] + Phosphate [cytosol] + H+ [cytosol] + Gly-Phe [cytosol] | several | 3.A.1.5.- | (47770__SBML_DOTJSBML_DOT__peg_._412 or 47770__SBML_DOTJSBML_DOT__peg_._80) or (47770__SBML_DOTJSBML_DOT__peg_._414 or 47770__SBML_DOTJSBML_DOT__peg_._78) or (47770__SBML_DOTJSBML_DOT__peg_._411 or 47770__SBML_DOTJSBML_DOT__peg_._79) or (47770__SBML_DOTJSBML_DOT__peg_._1805 or 47770__SBML_DOTJSBML_DOT__peg_._2164 or 47770__SBML_DOTJSBML_DOT__peg_._415 or 47770__SBML_DOTJSBML_DOT__peg_._416 or 47770__SBML_DOTJSBML_DOT__peg_._442 or 47770__SBML_DOTJSBML_DOT__peg_._478 or 47770__SBML_DOTJSBML_DOT__peg_._479 or 47770__SBML_DOTJSBML_DOT__peg_._75 or 47770__SBML_DOTJSBML_DOT__peg_._866) | -
D-serine transport via proton symport | H+ [extracellular] + D-Serine [extracellular] <=> H+ [cytosol] + D-Serine [cytosol] | several | 2.A.3.1.- | 47770__SBML_DOTJSBML_DOT__peg_._1190 or 47770__SBML_DOTJSBML_DOT__peg_._1939 | -
4-aminobutyrate/glutamate antiport | L-Glutamate [extracellular] + GABA [cytosol] <=> L-Glutamate [cytosol] + GABA [extracellular] | several | - | 47770__SBML_DOTJSBML_DOT__peg_._2191 | -
SERt2 | L-Serine [extracellular] + H+ [extracellular] <=> L-Serine [cytosol] + H+ [cytosol] | several | 2.A.42.-.- | 47770__SBML_DOTJSBML_DOT__peg_._1190 or 47770__SBML_DOTJSBML_DOT__peg_._1939 | -
D-methionine transport via ABC system | H2O [cytosol] + ATP [cytosol] + D-Methionine [extracellular] => ADP [cytosol] + Phosphate [cytosol] + H+ [cytosol] + D-Methionine [cytosol] | several | 7.4.2.j | (47770__SBML_DOTJSBML_DOT__peg_._1780 or 47770__SBML_DOTJSBML_DOT__peg_._1801) and 47770__SBML_DOTJSBML_DOT__peg_._1782 | -
Gly-Cys ABC transporters | H2O [cytosol] + ATP [cytosol] + Gly-Cys [extracellular] => ADP [cytosol] + Phosphate [cytosol] + H+ [cytosol] + Gly-Cys [cytosol] | several | 3.A.1.5.- | (47770__SBML_DOTJSBML_DOT__peg_._412 or 47770__SBML_DOTJSBML_DOT__peg_._80) or (47770__SBML_DOTJSBML_DOT__peg_._414 or 47770__SBML_DOTJSBML_DOT__peg_._78) or (47770__SBML_DOTJSBML_DOT__peg_._411 or 47770__SBML_DOTJSBML_DOT__peg_._79) or (47770__SBML_DOTJSBML_DOT__peg_._1805 or 47770__SBML_DOTJSBML_DOT__peg_._2164 or 47770__SBML_DOTJSBML_DOT__peg_._415 or 47770__SBML_DOTJSBML_DOT__peg_._416 or 47770__SBML_DOTJSBML_DOT__peg_._442 or 47770__SBML_DOTJSBML_DOT__peg_._478 or 47770__SBML_DOTJSBML_DOT__peg_._479 or 47770__SBML_DOTJSBML_DOT__peg_._75 or 47770__SBML_DOTJSBML_DOT__peg_._866) | -
oligopeptide-transporting ATPase | H2O [cytosol] + ATP [cytosol] + Gly-Gln [extracellular] => ADP [cytosol] + Phosphate [cytosol] + H+ [cytosol] + Gly-Gln [cytosol] | several | 3.6.3.23, 3.A.1.5.- | (47770__SBML_DOTJSBML_DOT__peg_._412 or 47770__SBML_DOTJSBML_DOT__peg_._80) or (47770__SBML_DOTJSBML_DOT__peg_._414 or 47770__SBML_DOTJSBML_DOT__peg_._78) or (47770__SBML_DOTJSBML_DOT__peg_._411 or 47770__SBML_DOTJSBML_DOT__peg_._79) or (47770__SBML_DOTJSBML_DOT__peg_._1805 or 47770__SBML_DOTJSBML_DOT__peg_._2164 or 47770__SBML_DOTJSBML_DOT__peg_._415 or 47770__SBML_DOTJSBML_DOT__peg_._416 or 47770__SBML_DOTJSBML_DOT__peg_._442 or 47770__SBML_DOTJSBML_DOT__peg_._478 or 47770__SBML_DOTJSBML_DOT__peg_._479 or 47770__SBML_DOTJSBML_DOT__peg_._75 or 47770__SBML_DOTJSBML_DOT__peg_._866) | -
riboflavin transport in via proton symport | H+ [extracellular] + Riboflavin [extracellular] <=> H+ [cytosol] + Riboflavin [cytosol] | several | - | 47770__SBML_DOTJSBML_DOT__peg_._1235 | -
ATP phosphohydrolase (disaccharide-importing) | H2O [cytosol] + ATP [cytosol] + Amylotriose [extracellular] => ADP [cytosol] + Phosphate [cytosol] + H+ [cytosol] + Amylotriose [cytosol] | several | 3.6.3.18 | 47770__SBML_DOTJSBML_DOT__peg_._1878 | -
D-alanine transport via proton symport | H+ [extracellular] + D-Alanine [extracellular] <=> H+ [cytosol] + D-Alanine [cytosol] | several | 2.A.3.1.- | (47770__SBML_DOTJSBML_DOT__peg_._1190 or 47770__SBML_DOTJSBML_DOT__peg_._1939) or (47770__SBML_DOTJSBML_DOT__peg_._1190 or 47770__SBML_DOTJSBML_DOT__peg_._1939) | -
Na+/malate symporter | L-Malate [extracellular] + Na+ [extracellular] <=> L-Malate [cytosol] + Na+ [cytosol] | several | - | 47770__SBML_DOTJSBML_DOT__peg_._938 | -
Maltose permease MAL31 | H+ [extracellular] + L-Malate [extracellular] <=> H+ [cytosol] + L-Malate [cytosol] | several | 2.A.56.-.- | 47770__SBML_DOTJSBML_DOT__peg_._938 | -
Maltose-ABC transport | H2O [cytosol] + ATP [cytosol] + Maltose [extracellular] => ADP [cytosol] + Phosphate [cytosol] + H+ [cytosol] + Maltose [cytosol] | several | 3.6.3.18, 3.6.3.19, 3.A.1.1.- | 47770__SBML_DOTJSBML_DOT__peg_._1878 | -
Gly-Try ABC transporters | H2O [cytosol] + ATP [cytosol] + Gly-Tyr [extracellular] => ADP [cytosol] + Phosphate [cytosol] + H+ [cytosol] + Gly-Tyr [cytosol] | several | 3.A.1.5.- | (47770__SBML_DOTJSBML_DOT__peg_._412 or 47770__SBML_DOTJSBML_DOT__peg_._80) or (47770__SBML_DOTJSBML_DOT__peg_._414 or 47770__SBML_DOTJSBML_DOT__peg_._78) or (47770__SBML_DOTJSBML_DOT__peg_._411 or 47770__SBML_DOTJSBML_DOT__peg_._79) or (47770__SBML_DOTJSBML_DOT__peg_._1805 or 47770__SBML_DOTJSBML_DOT__peg_._2164 or 47770__SBML_DOTJSBML_DOT__peg_._415 or 47770__SBML_DOTJSBML_DOT__peg_._416 or 47770__SBML_DOTJSBML_DOT__peg_._442 or 47770__SBML_DOTJSBML_DOT__peg_._478 or 47770__SBML_DOTJSBML_DOT__peg_._479 or 47770__SBML_DOTJSBML_DOT__peg_._75 or 47770__SBML_DOTJSBML_DOT__peg_._866) | -
ATP phosphohydrolase (ferric-ion-transporting) | H2O [cytosol] + ATP [cytosol] + fe3 [extracellular] => ADP [cytosol] + Phosphate [cytosol] + H+ [cytosol] + fe3 [cytosol] | several | 3.6.3.30, 7.2.2.e | - | -
Proton sodium antiport | H+ [cytosol] + Na+ [extracellular] <=> H+ [extracellular] + Na+ [cytosol] | several | - | 47770__SBML_DOTJSBML_DOT__peg_._1164 or 47770__SBML_DOTJSBML_DOT__peg_._1164 | -
cobalt transport in/out via permease (no H+) | Co2+ [cytosol] <=> Co2+ [extracellular] | several | - | 47770__SBML_DOTJSBML_DOT__peg_._897 | -
L-methionine S-oxide transport via ABC system | H2O [cytosol] + ATP [cytosol] + L-Methionine S-oxide [extracellular] => ADP [cytosol] + Phosphate [cytosol] + H+ [cytosol] + L-Methionine S-oxide [cytosol] | several | - | (47770__SBML_DOTJSBML_DOT__peg_._1780 or 47770__SBML_DOTJSBML_DOT__peg_._1801) and 47770__SBML_DOTJSBML_DOT__peg_._1782 | -
Transport of a-ketoglutarate, extracellular | 2-Oxoglutarate [extracellular] + H+ [extracellular] <=> 2-Oxoglutarate [cytosol] + H+ [cytosol] | several | 2.A.1.6.- | 47770__SBML_DOTJSBML_DOT__peg_._938 | -
Mercury (Hg+2) ABC transporter | H2O [cytosol] + ATP [cytosol] + Hg2+ [cytosol] => ADP [cytosol] + Phosphate [cytosol] + H+ [cytosol] + Hg2+ [extracellular] | several | - | 47770__SBML_DOTJSBML_DOT__peg_._1121 or 47770__SBML_DOTJSBML_DOT__peg_._1440 or 47770__SBML_DOTJSBML_DOT__peg_._1972 | -
oligopeptide-transporting ATPase | H2O [cytosol] + ATP [cytosol] + Ala-Leu [extracellular] => ADP [cytosol] + Phosphate [cytosol] + H+ [cytosol] + Ala-Leu [cytosol] | several | 3.6.3.23, 3.A.1.5.- | (47770__SBML_DOTJSBML_DOT__peg_._412 or 47770__SBML_DOTJSBML_DOT__peg_._80) or (47770__SBML_DOTJSBML_DOT__peg_._414 or 47770__SBML_DOTJSBML_DOT__peg_._78) or (47770__SBML_DOTJSBML_DOT__peg_._411 or 47770__SBML_DOTJSBML_DOT__peg_._79) or (47770__SBML_DOTJSBML_DOT__peg_._1805 or 47770__SBML_DOTJSBML_DOT__peg_._2164 or 47770__SBML_DOTJSBML_DOT__peg_._415 or 47770__SBML_DOTJSBML_DOT__peg_._416 or 47770__SBML_DOTJSBML_DOT__peg_._442 or 47770__SBML_DOTJSBML_DOT__peg_._478 or 47770__SBML_DOTJSBML_DOT__peg_._479 or 47770__SBML_DOTJSBML_DOT__peg_._75 or 47770__SBML_DOTJSBML_DOT__peg_._866) | -
oligopeptide-transporting ATPase | H2O [cytosol] + ATP [cytosol] + gly-asp-L [extracellular] => ADP [cytosol] + Phosphate [cytosol] + H+ [cytosol] + gly-asp-L [cytosol] | several | 3.6.3.23 | (47770__SBML_DOTJSBML_DOT__peg_._412 or 47770__SBML_DOTJSBML_DOT__peg_._80) or (47770__SBML_DOTJSBML_DOT__peg_._414 or 47770__SBML_DOTJSBML_DOT__peg_._78) or (47770__SBML_DOTJSBML_DOT__peg_._411 or 47770__SBML_DOTJSBML_DOT__peg_._79) or (47770__SBML_DOTJSBML_DOT__peg_._1805 or 47770__SBML_DOTJSBML_DOT__peg_._2164 or 47770__SBML_DOTJSBML_DOT__peg_._415 or 47770__SBML_DOTJSBML_DOT__peg_._416 or 47770__SBML_DOTJSBML_DOT__peg_._442 or 47770__SBML_DOTJSBML_DOT__peg_._478 or 47770__SBML_DOTJSBML_DOT__peg_._479 or 47770__SBML_DOTJSBML_DOT__peg_._75 or 47770__SBML_DOTJSBML_DOT__peg_._866) | -
cytochrome oxidase bd (menaquinol-8: 2 protons) | 0.5 O2 [cytosol] + 2 H+ [cytosol] + Menaquinol 8 [cytosol] => H2O [cytosol] + 2 H+ [extracellular] + Menaquinone 8 [cytosol] | several | - | 47770__SBML_DOTJSBML_DOT__peg_._132 or 47770__SBML_DOTJSBML_DOT__peg_._133 | -
Hypoxanthine ion-coupled transport | H+ [extracellular] + HYXN [extracellular] <=> H+ [cytosol] + HYXN [cytosol] | several | - | 47770__SBML_DOTJSBML_DOT__peg_._256 or 47770__SBML_DOTJSBML_DOT__peg_._261 | -
Dipeptide transport via ABC system (gly-pro-L) | H2O [cytosol] + ATP [cytosol] + gly-pro-L [extracellular] => ADP [cytosol] + Phosphate [cytosol] + H+ [cytosol] + gly-pro-L [cytosol] | several | 3.A.1.5.- | (47770__SBML_DOTJSBML_DOT__peg_._412 or 47770__SBML_DOTJSBML_DOT__peg_._80) or (47770__SBML_DOTJSBML_DOT__peg_._414 or 47770__SBML_DOTJSBML_DOT__peg_._78) or (47770__SBML_DOTJSBML_DOT__peg_._411 or 47770__SBML_DOTJSBML_DOT__peg_._79) or (47770__SBML_DOTJSBML_DOT__peg_._1805 or 47770__SBML_DOTJSBML_DOT__peg_._2164 or 47770__SBML_DOTJSBML_DOT__peg_._415 or 47770__SBML_DOTJSBML_DOT__peg_._416 or 47770__SBML_DOTJSBML_DOT__peg_._442 or 47770__SBML_DOTJSBML_DOT__peg_._478 or 47770__SBML_DOTJSBML_DOT__peg_._479 or 47770__SBML_DOTJSBML_DOT__peg_._75 or 47770__SBML_DOTJSBML_DOT__peg_._866) | -
maltohexaose transport via ABC system | H2O [cytosol] + ATP [cytosol] + Maltohexaose [extracellular] => ADP [cytosol] + Phosphate [cytosol] + H+ [cytosol] + Maltohexaose [cytosol] | several | - | 47770__SBML_DOTJSBML_DOT__peg_._1878 | -
Gly-Leu ABC transporters | H2O [cytosol] + ATP [cytosol] + Gly-Leu [extracellular] => ADP [cytosol] + Phosphate [cytosol] + H+ [cytosol] + Gly-Leu [cytosol] | several | 3.A.1.5.- | (47770__SBML_DOTJSBML_DOT__peg_._412 or 47770__SBML_DOTJSBML_DOT__peg_._80) or (47770__SBML_DOTJSBML_DOT__peg_._414 or 47770__SBML_DOTJSBML_DOT__peg_._78) or (47770__SBML_DOTJSBML_DOT__peg_._411 or 47770__SBML_DOTJSBML_DOT__peg_._79) or (47770__SBML_DOTJSBML_DOT__peg_._1805 or 47770__SBML_DOTJSBML_DOT__peg_._2164 or 47770__SBML_DOTJSBML_DOT__peg_._415 or 47770__SBML_DOTJSBML_DOT__peg_._416 or 47770__SBML_DOTJSBML_DOT__peg_._442 or 47770__SBML_DOTJSBML_DOT__peg_._478 or 47770__SBML_DOTJSBML_DOT__peg_._479 or 47770__SBML_DOTJSBML_DOT__peg_._75 or 47770__SBML_DOTJSBML_DOT__peg_._866) | -
O2 transport via diffusion | O2 [extracellular] <=> O2 [cytosol] | several | - | - | -
Dipeptide transport via ABC system (gly-glu) | H2O [cytosol] + ATP [cytosol] + gly-glu-L [extracellular] => ADP [cytosol] + Phosphate [cytosol] + H+ [cytosol] + gly-glu-L [cytosol] | several | - | (47770__SBML_DOTJSBML_DOT__peg_._412 or 47770__SBML_DOTJSBML_DOT__peg_._80) or (47770__SBML_DOTJSBML_DOT__peg_._414 or 47770__SBML_DOTJSBML_DOT__peg_._78) or (47770__SBML_DOTJSBML_DOT__peg_._411 or 47770__SBML_DOTJSBML_DOT__peg_._79) or (47770__SBML_DOTJSBML_DOT__peg_._1805 or 47770__SBML_DOTJSBML_DOT__peg_._2164 or 47770__SBML_DOTJSBML_DOT__peg_._415 or 47770__SBML_DOTJSBML_DOT__peg_._416 or 47770__SBML_DOTJSBML_DOT__peg_._442 or 47770__SBML_DOTJSBML_DOT__peg_._478 or 47770__SBML_DOTJSBML_DOT__peg_._479 or 47770__SBML_DOTJSBML_DOT__peg_._75 or 47770__SBML_DOTJSBML_DOT__peg_._866) | -
oligopeptide-transporting ATPase | H2O [cytosol] + ATP [cytosol] + Ala-Gln [extracellular] => ADP [cytosol] + Phosphate [cytosol] + H+ [cytosol] + Ala-Gln [cytosol] | several | 3.6.3.23, 3.A.1.5.- | (47770__SBML_DOTJSBML_DOT__peg_._412 or 47770__SBML_DOTJSBML_DOT__peg_._80) or (47770__SBML_DOTJSBML_DOT__peg_._414 or 47770__SBML_DOTJSBML_DOT__peg_._78) or (47770__SBML_DOTJSBML_DOT__peg_._411 or 47770__SBML_DOTJSBML_DOT__peg_._79) or (47770__SBML_DOTJSBML_DOT__peg_._1805 or 47770__SBML_DOTJSBML_DOT__peg_._2164 or 47770__SBML_DOTJSBML_DOT__peg_._415 or 47770__SBML_DOTJSBML_DOT__peg_._416 or 47770__SBML_DOTJSBML_DOT__peg_._442 or 47770__SBML_DOTJSBML_DOT__peg_._478 or 47770__SBML_DOTJSBML_DOT__peg_._479 or 47770__SBML_DOTJSBML_DOT__peg_._75 or 47770__SBML_DOTJSBML_DOT__peg_._866) | -
Uracil permease | H+ [extracellular] + Uracil [extracellular] <=> H+ [cytosol] + Uracil [cytosol] | several | 2.A.40.-.- | 47770__SBML_DOTJSBML_DOT__peg_._1606 | -
ATP phosphohydrolase (polar-amino-acid-importing) | H2O [cytosol] + ATP [cytosol] + L-Glutamine [extracellular] => ADP [cytosol] + Phosphate [cytosol] + L-Glutamine [cytosol] + H+ [cytosol] | several | 3.6.3.21, 7.4.2.1 | 47770__SBML_DOTJSBML_DOT__peg_._1584 | -
Dipeptide transport via ABC system (met-ala) | H2O [cytosol] + ATP [cytosol] + met-L-ala-L [extracellular] => ADP [cytosol] + Phosphate [cytosol] + H+ [cytosol] + met-L-ala-L [cytosol] | several | 3.A.1.5.- | (47770__SBML_DOTJSBML_DOT__peg_._412 or 47770__SBML_DOTJSBML_DOT__peg_._80) or (47770__SBML_DOTJSBML_DOT__peg_._414 or 47770__SBML_DOTJSBML_DOT__peg_._78) or (47770__SBML_DOTJSBML_DOT__peg_._411 or 47770__SBML_DOTJSBML_DOT__peg_._79) or (47770__SBML_DOTJSBML_DOT__peg_._1805 or 47770__SBML_DOTJSBML_DOT__peg_._2164 or 47770__SBML_DOTJSBML_DOT__peg_._415 or 47770__SBML_DOTJSBML_DOT__peg_._416 or 47770__SBML_DOTJSBML_DOT__peg_._442 or 47770__SBML_DOTJSBML_DOT__peg_._478 or 47770__SBML_DOTJSBML_DOT__peg_._479 or 47770__SBML_DOTJSBML_DOT__peg_._75 or 47770__SBML_DOTJSBML_DOT__peg_._866) | -
Dipeptide transport via ABC system (gly-asn) | H2O [cytosol] + ATP [cytosol] + gly-asn-L [extracellular] => ADP [cytosol] + Phosphate [cytosol] + H+ [cytosol] + gly-asn-L [cytosol] | several | 3.A.1.5.- | (47770__SBML_DOTJSBML_DOT__peg_._412 or 47770__SBML_DOTJSBML_DOT__peg_._80) or (47770__SBML_DOTJSBML_DOT__peg_._414 or 47770__SBML_DOTJSBML_DOT__peg_._78) or (47770__SBML_DOTJSBML_DOT__peg_._411 or 47770__SBML_DOTJSBML_DOT__peg_._79) or (47770__SBML_DOTJSBML_DOT__peg_._1805 or 47770__SBML_DOTJSBML_DOT__peg_._2164 or 47770__SBML_DOTJSBML_DOT__peg_._415 or 47770__SBML_DOTJSBML_DOT__peg_._416 or 47770__SBML_DOTJSBML_DOT__peg_._442 or 47770__SBML_DOTJSBML_DOT__peg_._478 or 47770__SBML_DOTJSBML_DOT__peg_._479 or 47770__SBML_DOTJSBML_DOT__peg_._75 or 47770__SBML_DOTJSBML_DOT__peg_._866) | -
Potassium uptake | K+ [extracellular] <=> K+ [cytosol] | several | 1.A.1.-.- | 47770__SBML_DOTJSBML_DOT__peg_._646 | -
oligopeptide-transporting ATPase | H2O [cytosol] + ATP [cytosol] + Ala-His [extracellular] => ADP [cytosol] + Phosphate [cytosol] + H+ [cytosol] + Ala-His [cytosol] | several | 3.6.3.23, 3.A.1.5.- | (47770__SBML_DOTJSBML_DOT__peg_._412 or 47770__SBML_DOTJSBML_DOT__peg_._80) or (47770__SBML_DOTJSBML_DOT__peg_._414 or 47770__SBML_DOTJSBML_DOT__peg_._78) or (47770__SBML_DOTJSBML_DOT__peg_._411 or 47770__SBML_DOTJSBML_DOT__peg_._79) or (47770__SBML_DOTJSBML_DOT__peg_._1805 or 47770__SBML_DOTJSBML_DOT__peg_._2164 or 47770__SBML_DOTJSBML_DOT__peg_._415 or 47770__SBML_DOTJSBML_DOT__peg_._416 or 47770__SBML_DOTJSBML_DOT__peg_._442 or 47770__SBML_DOTJSBML_DOT__peg_._478 or 47770__SBML_DOTJSBML_DOT__peg_._479 or 47770__SBML_DOTJSBML_DOT__peg_._75 or 47770__SBML_DOTJSBML_DOT__peg_._866) | -
thiamine transport via ABC system | H2O [cytosol] + ATP [cytosol] + Thiamin [extracellular] => ADP [cytosol] + Phosphate [cytosol] + H+ [cytosol] + Thiamin [cytosol] | several | 7.6.2.p | 47770__SBML_DOTJSBML_DOT__peg_._980 and 47770__SBML_DOTJSBML_DOT__peg_._981 | -
CO2 transporter via diffusion | CO2 [extracellular] <=> CO2 [cytosol] | several | - | - | -
Menaquinone transport | Menaquinone 7 [extracellular] => Menaquinone 7 [cytosol] | several | - | - | -
Octadecanoate transport via proton symport | H+ [extracellular] + ocdca [extracellular] => H+ [cytosol] + ocdca [cytosol] | several | - | - | -
CoA transporter | CoA [extracellular] => CoA [cytosol] | several | - | - | -
M-diaminopimelic acid ABC transport | H2O [cytosol] + ATP [cytosol] + meso-2,6-Diaminopimelate [extracellular] => ADP [cytosol] + Phosphate [cytosol] + H+ [cytosol] + meso-2,6-Diaminopimelate [cytosol] | several | 7.4.2.- | - | -
spermidine transport via ABC system | H2O [cytosol] + ATP [cytosol] + Spermidine [extracellular] => ADP [cytosol] + Phosphate [cytosol] + H+ [cytosol] + Spermidine [cytosol] | several | 3.6.3.31 | - | -
calcium transport in/out via proton antiporter | Ca2+ [extracellular] + H+ [cytosol] => Ca2+ [cytosol] + H+ [extracellular] | several | 2.A.19.-.- | - | -
putrescine transport via ABC system | H2O [cytosol] + ATP [cytosol] + Putrescine [extracellular] => ADP [cytosol] + Phosphate [cytosol] + H+ [cytosol] + Putrescine [cytosol] | several | 3.6.3.31 | - | -
ATP phosphohydrolase (polar-amino-acid-importing) | H2O [cytosol] + ATP [cytosol] + L-Arginine [extracellular] => ADP [cytosol] + Phosphate [cytosol] + L-Arginine [cytosol] + H+ [cytosol] | several | 3.6.3.21, 3.A.1.3.- | - | -
sulfate transport in via proton symport | Sulfate [extracellular] + H+ [extracellular] => Sulfate [cytosol] + H+ [cytosol] | several | 2.A.53.-.- | - | -
nonpolar-amino-acid-transporting ATPase | H2O [cytosol] + ATP [cytosol] + L-Isoleucine [extracellular] => ADP [cytosol] + Phosphate [cytosol] + H+ [cytosol] + L-Isoleucine [cytosol] | several | 3.6.3.22 | - | -
Guanosine ion-coupled transport | H+ [extracellular] + Guanosine [extracellular] => H+ [cytosol] + Guanosine [cytosol] | several | - | - | -
L-tryptophan transport in via proton symport | L-Tryptophan [extracellular] + H+ [extracellular] => L-Tryptophan [cytosol] + H+ [cytosol] | several | 2.A.3.1.- | - | -
Heme transport via ABC system | H2O [cytosol] + ATP [cytosol] + Heme [extracellular] => ADP [cytosol] + Phosphate [cytosol] + Heme [cytosol] + H+ [cytosol] | several | - | - | -
folate transport via proton simport | H+ [extracellular] + Folate [extracellular] => H+ [cytosol] + Folate [cytosol] | several | - | - | -
NADH dehydrogenase (demethylmenaquinone-8 & 2.8 protons) | NAD [cytosol] + 2.8 H+ [extracellular] + 2-Demethylmenaquinol 8 [cytosol] => NADH [cytosol] + 3.8 H+ [cytosol] + 2-Demethylmenaquinone 8 [cytosol] | several | 1.6.5.3 | - | -
manganese transport in via proton symport | Mn2+ [extracellular] + H+ [extracellular] => Mn2+ [cytosol] + H+ [cytosol] | several | 2.A.55.-.- | - | -
Cobinamide transport via ABC system | H2O [cytosol] + ATP [cytosol] + Cobinamide [extracellular] => ADP [cytosol] + Phosphate [cytosol] + H+ [cytosol] + Cobinamide [cytosol] | several | 7.6.2.g | - | -
ATP phosphohydrolase (polar-amino-acid-importing) | H2O [cytosol] + ATP [cytosol] + L-Lysine [extracellular] => ADP [cytosol] + Phosphate [cytosol] + L-Lysine [cytosol] + H+ [cytosol] | several | 3.6.3.21 | - | -
nonpolar-amino-acid-transporting ATPase | H2O [cytosol] + ATP [cytosol] + L-Valine [extracellular] => ADP [cytosol] + Phosphate [cytosol] + H+ [cytosol] + L-Valine [cytosol] | several | 3.6.3.22 | - | -
NADP transporter | NADP [extracellular] => NADP [cytosol] | several | - | - | -
chlorideion transport out via diffusion | Cl- [extracellular] => Cl- [cytosol] | several | - | - | -
Copper transport via ABC system | H2O [cytosol] + ATP [cytosol] + Cu2+ [extracellular] => ADP [cytosol] + Phosphate [cytosol] + Cu2+ [cytosol] + H+ [cytosol] | several | - | 47770__SBML_DOTJSBML_DOT__peg_._1121 or 47770__SBML_DOTJSBML_DOT__peg_._1440 or 47770__SBML_DOTJSBML_DOT__peg_._1972 | -
Copper-transporting ATPase | H2O [cytosol] + ATP [cytosol] + Cu2+ [cytosol] => ADP [cytosol] + Phosphate [cytosol] + Cu2+ [extracellular] + H+ [cytosol] | several | 3.6.3.-, 3.6.3.4, 3.A.3.-.- | 47770__SBML_DOTJSBML_DOT__peg_._1121 or 47770__SBML_DOTJSBML_DOT__peg_._1440 or 47770__SBML_DOTJSBML_DOT__peg_._1972 | -
Mg2+-importing ATPase | H2O [cytosol] + ATP [cytosol] + Mg [extracellular] => ADP [cytosol] + Phosphate [cytosol] + H+ [cytosol] + Mg [cytosol] | several | 3.6.3.2, 7.2.2.m | - | -
magnesium transport in/out via permease (no H+) | Mg [cytosol] <=> Mg [extracellular] | several | 1.A.35.-.- | 47770__SBML_DOTJSBML_DOT__peg_._897 | -

Genes: 47770__SBML_DOTJSBML_DOT__peg_._132, 47770__SBML_DOTJSBML_DOT__peg_._1780, 47770__SBML_DOTJSBML_DOT__peg_._1801, 47770__SBML_DOTJSBML_DOT__peg_._1782, 47770__SBML_DOTJSBML_DOT__peg_._1121, 47770__SBML_DOTJSBML_DOT__peg_._1440, 47770__SBML_DOTJSBML_DOT__peg_._1972, 47770__SBML_DOTJSBML_DOT__peg_._1190, 47770__SBML_DOTJSBML_DOT__peg_._1939, 47770__SBML_DOTJSBML_DOT__peg_._412, 47770__SBML_DOTJSBML_DOT__peg_._80, 47770__SBML_DOTJSBML_DOT__peg_._414, 47770__SBML_DOTJSBML_DOT__peg_._78, 47770__SBML_DOTJSBML_DOT__peg_._411, 47770__SBML_DOTJSBML_DOT__peg_._79, 47770__SBML_DOTJSBML_DOT__peg_._1805, 47770__SBML_DOTJSBML_DOT__peg_._2164, 47770__SBML_DOTJSBML_DOT__peg_._415, 47770__SBML_DOTJSBML_DOT__peg_._416, 47770__SBML_DOTJSBML_DOT__peg_._442, 47770__SBML_DOTJSBML_DOT__peg_._478, 47770__SBML_DOTJSBML_DOT__peg_._479, 47770__SBML_DOTJSBML_DOT__peg_._75, 47770__SBML_DOTJSBML_DOT__peg_._866, 47770__SBML_DOTJSBML_DOT__peg_._1215, 47770__SBML_DOTJSBML_DOT__peg_._47, 47770__SBML_DOTJSBML_DOT__peg_._538, 47770__SBML_DOTJSBML_DOT__peg_._892, 47770__SBML_DOTJSBML_DOT__peg_._894, 47770__SBML_DOTJSBML_DOT__peg_._1943, 47770__SBML_DOTJSBML_DOT__peg_._1944, 47770__SBML_DOTJSBML_DOT__peg_._765, 47770__SBML_DOTJSBML_DOT__peg_._766, 47770__SBML_DOTJSBML_DOT__peg_._762, 47770__SBML_DOTJSBML_DOT__peg_._763, 47770__SBML_DOTJSBML_DOT__peg_._764, 47770__SBML_DOTJSBML_DOT__peg_._133, 47770__SBML_DOTJSBML_DOT__peg_._535, 47770__SBML_DOTJSBML_DOT__peg_._622, 47770__SBML_DOTJSBML_DOT__peg_._2191, 47770__SBML_DOTJSBML_DOT__peg_._1235, 47770__SBML_DOTJSBML_DOT__peg_._1878, 47770__SBML_DOTJSBML_DOT__peg_._938, 47770__SBML_DOTJSBML_DOT__peg_._1686, 47770__SBML_DOTJSBML_DOT__peg_._1459, 47770__SBML_DOTJSBML_DOT__peg_._1687, 47770__SBML_DOTJSBML_DOT__peg_._1688, 47770__SBML_DOTJSBML_DOT__peg_._1164, 47770__SBML_DOTJSBML_DOT__peg_._897, 47770__SBML_DOTJSBML_DOT__peg_._2112, 47770__SBML_DOTJSBML_DOT__peg_._256, 47770__SBML_DOTJSBML_DOT__peg_._261, 47770__SBML_DOTJSBML_DOT__peg_._1606, 47770__SBML_DOTJSBML_DOT__peg_._1584, 47770__SBML_DOTJSBML_DOT__peg_._646, 47770__SBML_DOTJSBML_DOT__peg_._980, 47770__SBML_DOTJSBML_DOT__peg_._981, 47770__SBML_DOTJSBML_DOT__peg_._1071, 47770__SBML_DOTJSBML_DOT__peg_._159, 47770__SBML_DOTJSBML_DOT__peg_._1847, 47770__SBML_DOTJSBML_DOT__peg_._1993, 47770__SBML_DOTJSBML_DOT__peg_._1994, 47770__SBML_DOTJSBML_DOT__peg_._812, 47770__SBML_DOTJSBML_DOT__peg_._813, 47770__SBML_DOTJSBML_DOT__peg_._1987

Subsystem: Transport